Gut microbiome atlas model msp_0734: Lysine biosynthesis
Organism: Firmicutes bacterium CAG:555 (metagenomic species pangenome msp_0734)
11 reactions.
The model file names no subsystems; reactions are grouped by the subsystem or pathway that their identifiers have in BiGG, VMH, KEGG or MetaCyc, so a group may be only a fragment of its pathway.

- 2-Oxoglutarate + L-2-Aminoadipate <-> L-Glutamate + 2-Oxoadipate in the cytosol. L-2-Aminoadipate:2-oxoglutarate aminotransferase (EC 2.6.1.39), no gene assigned.
- 2-Oxoglutarate + N-acetyl-LL-2,6-diaminopimelate <-> L-Glutamate + L-2-Acetamido-6-oxopimelate in the cytosol. Acetyl-L,L-diaminopimelate aminotransferase (EC 2.6.1.-), no gene assigned.
- H2O + Acetyl-CoA + tetrahydrodipicolinate <-> CoA + L-2-Acetamido-6-oxopimelate in the cytosol. Acetyl-CoA:L-2,3,4,5-tetrahydrodipicolinate N2-acetyltransferase (EC 2.3.1.89), no gene assigned.
- H2O + N-acetyl-LL-2,6-diaminopimelate -> Acetate + LL-2,6-Diaminopimelate in the cytosol. N6-Acetyl-LL-2,6-diaminoheptanedioate amidohydrolase (EC 3.5.1.47), no gene assigned.
- H2O + N-Succinyl-L-2,6-diaminopimelate <-> Succinate + LL-2,6-Diaminopimelate in the cytosol. N-Succinyl-LL-2,6-diaminoheptanedioate amidohydrolase (EC 3.5.1.18), no gene assigned.
- LL-2,6-Diaminopimelate <-> meso-2,6-Diaminopimelate in the cytosol. LL-2,6-Diaminoheptanedioate 2-epimerase (EC 5.1.1.7), no gene assigned.
- H+ + meso-2,6-Diaminopimelate -> CO2 + L-Lysine in the cytosol. meso-2,6-Diaminoheptanedioate carboxy-lyase (EC 4.1.1.20), no gene assigned.
- ATP + meso-2,6-Diaminopimelate + UDP-N-acetylmuramoyl-L-alanyl-D-glutamate -> ADP + Phosphate + H+ + UDP-N-acetylmuramoyl-L-alanyl-D-gamma-glutamyl-meso-2-6-diaminopimelate in the cytosol. UDP-N-acetylmuramoyl-L-alanyl-D-glutamate:meso-2,6- (EC 6.3.2.13), no gene assigned.
- ATP + Ala-Ala + UDP-N-acetylmuramoyl-L-alanyl-D-gamma-glutamyl-meso-2-6-diaminopimelate -> ADP + Phosphate + H+ + UDP-N-acetylmuramoyl-L-alanyl-D-glutamyl-6-carboxy-L-lysyl-D-alanyl- D-alanine in the cytosol. UDP-N-acetylmuramoyl-L-alanyl-D-glutamyl-meso-2,6- (EC 6.3.2.10, 6.3.2.15), no gene assigned.
- NAD + tetrahydrodipicolinate <-> NADH + H+ + Dihydrodipicolinate in the cytosol. 2,3,4,5-Tetrahydrodipicolinate:NAD+ oxidoreductase (EC 1.3.1.26), no gene assigned.
- NADP + tetrahydrodipicolinate <-> NADPH + H+ + Dihydrodipicolinate in the cytosol. 2,3,4,5-Tetrahydrodipicolinate:NADP+ oxidoreductase (EC 1.3.1.26), no gene assigned.